One subsystem of Path2Models BMID000000141069, a genome-scale metabolic model of Salmonella enterica subsp. arizonae serovar 62:z4,z23:- str. RSK2980: 23 reactions and 31 genes.
The model assigns no subsystems; reactions are grouped by the KEGG pathway of their KEGG reaction, so a group may be only a fragment of its pathway. Arrows are two-way because the pipeline did not curate directions.

1. UDP-N-acetyl-D-glucosamine:lipopolysaccharide N-acetylglucosaminyltransferase, EC 2.4.1.56
   UDP + a N-acetyl-D-glucosaminyl-lipopolysaccharide ⇌ 1-acyl-sn-glycero-3-phosphoserine + UDP-N-acetyl-alpha-D-glucosamine(2-)  (intracellular)
   Genes: SARI_01642

2. UDPgalactose:lipopolysaccharide 3-alpha-D-galactosyltransferase, EC 2.4.1.44
   UDP + 3-alpha-D-Galactosyl-[lipopolysaccharide glucose] ⇌ 1-acyl-sn-glycero-3-phosphoserine + UDP-alpha-D-galactose  (intracellular)
   Genes: SARI_03923

3. UDPglucose:lipopolysaccharide glucosyltransferase, EC 2.4.1.-, 2.4.1.58
   UDP + D-glucosyllipopolysaccharide ⇌ 1-acyl-sn-glycero-3-phosphoserine + UDP-D-glucose(2-)  (intracellular)
   Genes: SARI_03924

4. (R)-3-Hydroxytetradecanoly-[acyl-carrier-protein]:UDP-N-acetyl-glucosamine 3-O-(3-hydroxytetradecanoyl)transferase, EC 2.3.1.129
   UDP-3-O-[(3R)-3-hydroxytetradecanoyl]-N-acetyl-alpha-D-glucosamine + holo-[acyl-carrier protein] ⇌ (3R)-3-Hydroxytetradecanoyl-[acyl-carrier protein] + UDP-N-acetyl-alpha-D-glucosamine(2-)  (intracellular)
   Genes: SARI_02774

5. (3R)-3-hydroxymyristoyl-[acyl-carrier protein]:UDP-3-O-[(3R)-3-hydroxymyristoyl]-alpha-D-glucosamine N-acetyltransferase, EC 2.3.1.191
   UDP-2,3-bis(3-hydroxytetradecanoyl)-D-glucosamine(2-) + holo-[acyl-carrier protein] ⇌ (3R)-3-Hydroxytetradecanoyl-[acyl-carrier protein] + UDP-3-O-[(3R)-3-hydroxytetradecanoyl]-D-glucosamine(1-)  (intracellular)
   Genes: SARI_02776

6. UDP-3-O-[(3R)-3-hydroxymyristoyl]-N-acetylglucosamine amidohydrolase, EC 3.5.1.108
   H2O + UDP-3-O-[(3R)-3-hydroxytetradecanoyl]-N-acetyl-alpha-D-glucosamine ⇌ UDP-3-O-[(3R)-3-hydroxytetradecanoyl]-D-glucosamine(1-) + acetate  (intracellular)
   Genes: SARI_02867 or MetaCyc_GH9O_167_MONOMER

7. D-glycero-beta-D-manno-heptose-7-phosphate aldose-ketose-isomerase, EC 5.3.1.28
   sedoheptulose 7-phosphate(2-) ⇌ D-glycero-beta-D-manno-heptose 7-phosphate  (intracellular)
   Genes: SARI_02700

8. ATP:D-glycero-beta-D-manno-heptose 7-phosphate 1-phosphotransferase, EC 2.7.1.167
   H(+) + D-glycero-beta-D-manno-heptose 1,7-bisphosphate + ADP ⇌ D-glycero-beta-D-manno-heptose 7-phosphate + ATP  (intracellular)
   Genes: SARI_04429

9. D-glycero-beta-D-manno-heptose 1,7-bisphosphate 7-phosphohydrolase, EC 3.1.3.82
   D-glycero-beta-D-manno-heptose 1,7-bisphosphate + H2O ⇌ D-glycero-beta-D-manno-heptose 1-phosphate + phosphate  (intracellular)
   Genes: SARI_02753 or MetaCyc_GH9O_313_MONOMER

10. ATP:D-glycero-beta-D-manno-heptose 1-phosphate adenylyltransferase, EC 2.7.7.70
   H(+) + D-glycero-beta-D-manno-heptose 1-phosphate + ATP ⇌ diphosphate(3-) + ADP-D-glycero-D-manno-heptose(2-)  (intracellular)
   Genes: SARI_04429 or MetaCyc_GH9O_3985_MONOMER

11. ADP-D-glycero-D-manno-heptose 6-epimerase, EC 5.1.3.20
   ADP-D-glycero-D-manno-heptose(2-) ⇌ ADP-L-glycero-beta-D-manno-heptose  (intracellular)
   Genes: SARI_03931 or MetaCyc_GH9O_4596_MONOMER

12. CTP:3-deoxy-D-manno-octulosonate cytidylyltransferase, EC 2.7.7.38
   H(+) + diphosphate(3-) + CMP-3-deoxy-D-manno-octulosonate ⇌ CTP(3-) + 3-deoxy-D-manno-octulosonate  (intracellular)
   Genes: SARI_01974 or MetaCyc_GH9O_2523_MONOMER

13. 3-Deoxy-D-manno-octulosonate-8-phosphate 8-phosphohydrolase, EC 3.1.3.45
   phosphate + 3-deoxy-D-manno-octulosonate ⇌ 8-phosphonato-3-deoxy-D-manno-oct-2-ulosonate(3-) + H2O  (intracellular)
   Genes: SARI_04309 or MetaCyc_GH9O_4124_MONOMER

14. phosphoenolpyruvate:D-arabinose-5-phosphate C-(1-carboxyvinyl)transferase (phosphate-hydrolysing, 2-carboxy-2-oxoethyl-forming), EC 2.5.1.55, 4.1.2.16
   D-arabinose 5-phosphate + H2O + phosphoenolpyruvate ⇌ 8-phosphonato-3-deoxy-D-manno-oct-2-ulosonate(3-) + phosphate  (intracellular)
   Genes: SARI_01181 or MetaCyc_GH9O_1455_MONOMER

15. R05075, EC 2.3.1.-
   holo-[acyl-carrier protein] + Kdo2-lipid A(6-) ⇌ (KDO)2-(lauroyl)-lipid IVA + myristoyl-[acyl-carrier protein]  (intracellular)
   Genes: SARI_01057

16. R05146, EC 2.3.1.-
   (KDO)2-(lauroyl)-lipid IVA + holo-[acyl-carrier protein] ⇌ a dodecanoyl-[acp] + (KDO)2-lipid IVA  (intracellular)
   Genes: SARI_01843 or MetaCyc_GH9O_2373_MONOMER

17. CMP-3-deoxy-D-manno-oct-2-ulosonate:(KDO)-lipid IVA 3-deoxy-D-manno-oct-2-ulosonate transferase, EC 2.4.99.13
   H(+) + CMP + (KDO)2-lipid IVA ⇌ (KDO)-lipid IVA + CMP-3-deoxy-D-manno-octulosonate  (intracellular)
   Genes: SARI_03916 or MetaCyc_GH9O_4612_MONOMER

18. CMP-3-deoxy-D-manno-oct-2-ulosonate:lipid IVA 3-deoxy-D-manno-oct-2-ulosonate transferase, EC 2.4.99.12
   H(+) + (KDO)-lipid IVA + CMP ⇌ lipid IVA(4-) + CMP-3-deoxy-D-manno-octulosonate  (intracellular)
   Genes: SARI_03916 or MetaCyc_GH9O_4612_MONOMER

19. ATP:2,3,2',3'-tetrakis(3-hydroxytetradecanoyl)-D-glucosaminyl-beta-D-1,6-glucosaminyl-alpha-phosphate 4-O'-phosphotransferase, EC 2.7.1.130
   H(+) + lipid IVA(4-) + ADP ⇌ lipid A disaccharide + ATP  (intracellular)
   Genes: SARI_01977 or MetaCyc_GH9O_2526_MONOMER

20. UDP-2,3-bis(3-hydroxytetradecanoyl)glucosamine:2,3-bis-(3-hydroxytetradecanoyl)-alpha-D-glucosaminyl-1-phosphate 2,3-bis(3-hydroxytetradecanoyl)-glucosaminyltransferase, EC 2.4.1.182
   H(+) + lipid A disaccharide + UDP ⇌ UDP-2,3-bis(3-hydroxytetradecanoyl)-D-glucosamine(2-) + lipid X(2-)  (intracellular)
   Genes: SARI_02773 or MetaCyc_GH9O_292_MONOMER

21. UDP-2,3-bis[(3R)-3-hydroxymyristoyl]-alpha-D-glucosamine 2,3-bis[(3R)-3-hydroxymyristoyl]-beta-D-glucosaminyl 1-phosphate phosphohydrolase, EC 3.6.1.54
   2 H(+) + lipid X(2-) + UMP(2-) ⇌ UDP-2,3-bis(3-hydroxytetradecanoyl)-D-glucosamine(2-) + H2O  (intracellular)
   Genes: SARI_02417 or MetaCyc_GH9O_3022_MONOMER

22. D-glycero-alpha-D-manno-heptose 1,7-bisphosphate 7-phosphohydrolase, EC 3.1.3.83
   H2O + D-glycero-alpha-D-manno-heptose 1,7-bisphosphate ⇌ D-glycero-alpha-D-manno-heptose 1-phosphate + phosphate  (intracellular)
   Genes: SARI_02753

23. D-glycero-alpha-D-manno-heptose 7-phosphate aldose-ketose-isomerase, EC 5.3.1.28
   sedoheptulose 7-phosphate(2-) ⇌ D-glycero-alpha-D-manno-heptose 7-phosphate  (intracellular)
   Genes: SARI_02700

Genes: SARI_01974, MetaCyc_GH9O_2523_MONOMER, SARI_04309, MetaCyc_GH9O_4124_MONOMER, SARI_01977, MetaCyc_GH9O_2526_MONOMER, SARI_01642, SARI_02773, MetaCyc_GH9O_292_MONOMER, SARI_03923, SARI_03924, SARI_02700, SARI_02753, MetaCyc_GH9O_313_MONOMER, SARI_04429, MetaCyc_GH9O_3985_MONOMER, SARI_01843, MetaCyc_GH9O_2373_MONOMER, SARI_01057, SARI_03916, MetaCyc_GH9O_4612_MONOMER, SARI_03931, MetaCyc_GH9O_4596_MONOMER, SARI_02417, MetaCyc_GH9O_3022_MONOMER, SARI_01181, MetaCyc_GH9O_1455_MONOMER, SARI_02776, SARI_02867, MetaCyc_GH9O_167_MONOMER, SARI_02774

Subsystem: Lipopolysaccharide biosynthesis